Pathway: ABC transporters - Chlamydia trachomatis L2b/Ams3
KEGG pathway ctlm02010
Organism: Chlamydia trachomatis L2b/Ams3 (Prokaryotes > Bacteria > Chlamydiota > Chlamydia)
Derived from the reference map by orthology, which does not show that the pathway is active here.
Only part of this genome's gene assignments is listed here.
Class: Environmental Information Processing > Membrane transport

Interactions and regulation (reference wiring, genes placed by orthology):
- L-Arginine is linked to L2BAMS3_00394 [artJ] (relation type not given).
- Lipoprotein is linked to the complex of L2BAMS3_00156 [lolD] + L2BAMS3_00155 [lolC_E_F] (relation type not given).
- L-Arginine/L-Lysine/L-Histidine is linked to the complex of L2BAMS3_00131 [artQ] + L2BAMS3_00132 [artR] (relation type not given).
- Lipopolysaccharide is linked to the complex of L2BAMS3_00686 [lptB] + L2BAMS3_00892 [lptG] + L2BAMS3_00893 [lptF] (relation type not given).
- Oligopeptide is linked to the complex of L2BAMS3_00202 [oppF] + L2BAMS3_00203 [oppD] + L2BAMS3_00201 [oppC] + L2BAMS3_00200 [oppB] + L2BAMS3_00199 [oppA] (relation type not given).
- Zinc cation is linked to the complex of L2BAMS3_00431 [znuC] + L2BAMS3_00432 [znuB] + L2BAMS3_00430 [znuA] (relation type not given).
- Zinc cation/Manganese/Fe2+ is linked to the complex of L2BAMS3_00071 [troB] + L2BAMS3_00073 [troD] + L2BAMS3_00072 [troC] + L2BAMS3_00070 [troA] (relation type not given).
- Biotin is linked to L2BAMS3_00371 [bioY] (relation type not given).
- Biotin is linked to L2BAMS3_00371 [bioY] (relation type not given).

Genes:
- L2BAMS3_00371: BioY family protein [K03523]
- L2BAMS3_00686: lipopolysaccharide ABC transporter ATP-binding protein [K06861; EC 7.5.2.5]
- L2BAMS3_00893: putative permeases [K07091]
- L2BAMS3_00155: outer membrane-specific lipoprotein transporter subunit LolE [K09808]
- L2BAMS3_00156: lipoprotein transporter ATP-binding subunit [K09810; EC 7.6.2.-]
- L2BAMS3_00430: high-affinity zinc transporter periplasmic component [K09815]
- L2BAMS3_00432: high-affinity zinc transporter membrane component [K09816]
- L2BAMS3_00431: hemin importer ATP-binding subunit [K09817; EC 7.2.2.20]
- L2BAMS3_00394: putative ABC transporter arginine-biding protein [K09996]
- L2BAMS3_00202: oligopeptide transporter ATP-binding component [K10823]
- L2BAMS3_00070: high-affinity zinc transporter periplasmic component [K11707]
- L2BAMS3_00072: high-affinity zinc transporter membrane component [K11708]
- L2BAMS3_00073: anchored repeat-type ABC transporter, permease subunit [K11709]
- L2BAMS3_00071: manganese\/iron transporter ATP-binding protein [K11710; EC 7.2.2.5]
- L2BAMS3_00892: putative permeases [K11720]
- L2BAMS3_00199: oligopeptide ABC transporter substrate-binding protein OppA [K15580]
- L2BAMS3_00200: oligopeptide transporter permease [K15581]
- L2BAMS3_00201: oligopeptide ABC transporter permease OppC [K15582]
- L2BAMS3_00203: dipeptide transporter ATP-binding subunit [K15583]
- L2BAMS3_00131: amino acid ABC transporter permease [K17077]
- L2BAMS3_00132: putative amino-acid ABC transporter ATP-binding protein YecC [K23060; EC 7.4.2.1]
